Glyoxylate and dicarboxylate metabolism in Lactobacillus gasseri 130918
Subsystem of Lactobacillus gasseri 130918 (Tjmoutinho/Lactobacillus), a genome-scale metabolic model of Lactobacillus gasseri 130918. It holds 3 reactions and 4 genes.
The model file names no subsystems; reactions are grouped by the subsystem or pathway that their identifiers have in BiGG, VMH, KEGG or MetaCyc, so a group may be only a fragment of its pathway.

reaction | equation | compartment | EC | gene rule | PMID
(R)-Glycerate:NAD+ oxidoreductase | NAD + Glycerate ⇌ NADH + H+ + Tartronate semialdehyde | cytosol | 1.1.1.60 | (1403312_._3_._peg_._892 or 1403312_._3_._peg_._893 or 1403312_._3_._peg_._894) or (1403312_._3_._peg_._892 or 1403312_._3_._peg_._893 or 1403312_._3_._peg_._894) | -
(R)-Glycerate:NADP+ oxidoreductase | NADP + Glycerate ⇌ NADPH + H+ + Tartronate semialdehyde | cytosol | 1.1.1.60 | (1403312_._3_._peg_._892 or 1403312_._3_._peg_._893 or 1403312_._3_._peg_._894) or (1403312_._3_._peg_._892 or 1403312_._3_._peg_._893 or 1403312_._3_._peg_._894) | -
hydroxypyruvate carboxy-lyase (glycolaldehyde-forming) | H+ + Hydroxypyruvate ⇌ CO2 + Glycolaldehyde | cytosol | 4.1.1.40 | 1403312_._3_._peg_._349 | -

Genes: 1403312_._3_._peg_._892, 1403312_._3_._peg_._893, 1403312_._3_._peg_._894, 1403312_._3_._peg_._349